One subsystem of bin_010 (David-Lee86/min-com-choc), a genome-scale metabolic model of an organism or community that the file does not name: 12 reactions and 17 genes.

1. peptidoglycan transpeptidase (Gram-negative bacteria)
   a peptidoglycan internal segment with (L-alanyl-γ-D-glutamyl-meso-2,6-diaminopimeloyl-D-alanine) tetrapeptide + a nascent peptidoglycan with (L-alanyl-γ-D-glutamyl-meso-2,6-diaminopimeloyl-D-alanyl-D-alanine) pentapeptide => a nascent peptidoglycan with D,D cross-links (meso-diaminopimelate containing) + D-alanine  (cytosol)
   Genes: (bin_010_contig14_16328_16510_+) or (bin_010_contig27_24736_25143_+) or (bin_010_contig27_24218_24739_+) or (bin_010_contig18_105886_106845_-) or (bin_010_contig14_32657_33256_-) or (bin_010_contig14_30562_30873_-) or (bin_010_contig21_97484_98665_-) or (bin_010_contig27_23173_24078_+) or (bin_010_contig14_30873_32555_-) or (bin_010_contig18_106827_107039_-) or (bin_010_contig14_17045_17659_+) or (bin_010_contig14_16573_16944_+) or (bin_010_contig14_15742_16317_+)

2. RXN-16689
   a nascent peptidoglycan with D,D cross-links (meso-diaminopimelate containing) => a mature peptidoglycan with D,D cross-links (meso-diaminopimelate containing) + di-trans,octa-cis-undecaprenyl diphosphate + H+  (cytosol)

3. RXN-16649
   a nascent peptidoglycan with (L-alanyl-γ-D-glutamyl-meso-2,6-diaminopimeloyl-D-alanyl-D-alanine) pentapeptide + H2O => a nascent peptidoglycan with (L-alanyl-γ-D-glutamyl-meso-2,6-diaminopimeloyl-D-alanine) tetrapeptide + D-alanine  (cytosol)
   Genes: (bin_010_contig14_16328_16510_+) or (bin_010_contig27_24736_25143_+) or (bin_010_contig27_24218_24739_+) or (bin_010_contig18_105886_106845_-) or (bin_010_contig14_32657_33256_-) or (bin_010_contig14_30562_30873_-) or (bin_010_contig21_97484_98665_-) or (bin_010_contig27_23173_24078_+) or (bin_010_contig14_30873_32555_-) or (bin_010_contig18_106827_107039_-) or (bin_010_contig14_17045_17659_+) or (bin_010_contig14_16573_16944_+) or (bin_010_contig14_15742_16317_+)

4. RXN-16660
   a nascent peptidoglycan with (L-alanyl-γ-D-glutamyl-meso-2,6-diaminopimeloyl-D-alanine) tetrapeptide + a peptidoglycan internal segment with (L-alanyl-γ-D-glutamyl-meso-2,6-diaminopimeloyl-D-alanine) tetrapeptide => a nascent peptidoglycan with L,D cross links (meso-diaminopimelate containing) + D-alanine  (cytosol)

5. RXN-16690
   a nascent peptidoglycan with L,D cross links (meso-diaminopimelate containing) => a mature peptidoglycan with L,D cross-links (meso-diaminopimelate containing) + di-trans,octa-cis-undecaprenyl diphosphate + H+  (cytosol)

6. RXN-16664
   a nascent peptidoglycan with (L-alanyl-γ-D-glutamyl-meso-2,6-diaminopimeloyl-D-alanine) tetrapeptide + H2O => a nascent peptidoglycan with (L-alanyl-γ-D-glutamyl-meso-2,6-diaminopimelate) tripeptide + D-alanine  (cytosol)

7. RXN-16688
   a nascent peptidoglycan with (L-alanyl-γ-D-glutamyl-meso-2,6-diaminopimelate) tripeptide => a mature peptidoglycan with (L-alanyl-γ-D-glutamyl-meso-2,6-diaminopimelate) tripeptide + di-trans,octa-cis-undecaprenyl diphosphate + H+  (cytosol)

8. RXN-16665
   a nascent peptidoglycan with (L-alanyl-γ-D-glutamyl-meso-2,6-diaminopimeloyl-D-alanine) tetrapeptide + glycine => a nascent peptidoglycan with (L-alanyl-γ-D-glutamyl-meso-2,6-diaminopimeloyl-glycine) tetrapeptide + D-alanine  (cytosol)

9. RXN-16691
   a nascent peptidoglycan with (L-alanyl-γ-D-glutamyl-meso-2,6-diaminopimeloyl-glycine) tetrapeptide => a mature peptidoglycan with (L-alanyl-γ-D-glutamyl-meso-2,6-diaminopimeloyl-glycine) tetrapeptide + H+ + di-trans,octa-cis-undecaprenyl diphosphate  (cytosol)

10. RXN-16687
   a nascent peptidoglycan with (L-alanyl-γ-D-glutamyl-meso-2,6-diaminopimeloyl-D-alanine) tetrapeptide => a mature peptidoglycan (with L-alanyl-γ-D-glutamyl-meso-2,6-diaminopimeloyl-D-alanine tetrapeptide) + di-trans,octa-cis-undecaprenyl diphosphate + H+  (cytosol)

11. RXN-16650
   a nascent peptidoglycan with (L-alanyl-γ-D-glutamyl-meso-2,6-diaminopimeloyl-D-alanyl-D-alanine) pentapeptide + β-D-GlcNAc-(1→4)-Mur2Ac(oyl-L-Ala-γ-D-Glu-DAP-D-Ala-D-Ala)-PP-Und => a nascent peptidoglycan with (L-alanyl-γ-D-glutamyl-meso-2,6-diaminopimeloyl-D-alanyl-D-alanine) pentapeptide + di-trans,octa-cis-undecaprenyl diphosphate  (cytosol)
   Genes: (bin_010_contig14_32657_33256_-) or (bin_010_contig23_10114_11019_-) or (bin_010_contig23_8574_9044_-) or (bin_010_contig14_30562_30873_-) or (bin_010_contig14_30873_32555_-) or (bin_010_contig23_9206_9511_-) or (bin_010_contig23_9557_10225_-)

12. RXN-16685
   a nascent peptidoglycan with (L-alanyl-γ-D-glutamyl-meso-2,6-diaminopimeloyl-D-alanyl-D-alanine) pentapeptide => a mature peptidoglycan with (L-alanyl-γ-D-glutamyl-meso-2,6-diaminopimeloyl-D-alanyl-D-alanine) pentapeptide + di-trans,octa-cis-undecaprenyl diphosphate + H+  (cytosol)

Subsystem: peptidoglycan maturation (meso-diaminopimelate containing)